Cardiolipin Biosynthesis CL(11:0/11:0/i-12:0/i-14:0) (PW184484)

Organism: Homo sapiens
Category: Metabolic

Summary:
Cardiolipin (CL) is an important component of the inner mitochondrial membrane where it constitutes about 20% of the total lipid composition. It is essential for the optimal function of numerous enzymes that are involved in mitochondrial energy metabolism (Wikipedia). Cardiolipin biosynthesis occurs mainly in the mitochondria, but there also exists an alternative synthesis route for CDP-diacylglycerol that takes place in the endoplasmic reticulum. This second route may supplement this pathway. All membrane-localized enzymes are coloured dark green in the image. First, dihydroxyacetone phosphate (or glycerone phosphate) from glycolysis is used by the cytosolic enzyme glycerol-3-phosphate dehydrogenase [NAD(+)] to synthesize sn-glycerol 3-phosphate. Second, the mitochondrial outer membrane enzyme glycerol-3-phosphate acyltransferase esterifies an acyl-group to the sn-1 position of sn-glycerol 3-phosphate to form 1-acyl-sn-glycerol 3-phosphate (lysophosphatidic acid or LPA). Third, the enzyme 1-acyl-sn-glycerol-3-phosphate acyltransferase converts LPA into phosphatidic acid (PA or 1,2-diacyl-sn-glycerol 3-phosphate) by esterifying an acyl-group to the sn-2 position of the glycerol backbone. PA is then transferred to the inner mitochondrial membrane to continue cardiolipin synthesis. Fourth, magnesium-dependent phosphatidate cytidylyltransferase catalyzes the conversion of PA into CDP-diacylglycerol. Fifth, CDP-diacylglycerol--glycerol-3-phosphate 3-phosphatidyltransferase synthesizes phosphatidylglycerophosphate (PGP). Sixth, phosphatidylglycerophosphatase and protein-tyrosine phosphatase dephosphorylates PGP to form phosphatidylglycerol (PG). Last, cardiolipin synthase catalyzes the synthesis of cardiolipin by transferring a phosphatidyl group from a second CDP-diacylglycerol to PG. It requires a divalent metal cation cofactor.

Reactions among these elements:
1. Dihydroxyacetone phosphate + NADH => Glycerol 3-phosphate + NAD; enzyme: Glycerol-3-phosphate dehydrogenase [NAD(+)], cytoplasmic (GPD1)

Proteins:
Glycerol-3-phosphate dehydrogenase [NAD(+)], cytoplasmic (GPD1, P21695); 1-Acyl-sn-glycerol-3-phosphate acyltransferase epsilon (AGPAT5, Q9NUQ2); Phosphatidate cytidylyltransferase 2 (CDS2, O95674); CDP-diacylglycerol--glycerol-3-phosphate 3-phosphatidyltransferase, mitochondrial (PGS1, Q32NB8); Phosphatidylglycerophosphatase and protein-tyrosine phosphatase 1 (PTPMT1, Q8WUK0); Cardiolipin synthase (CRLS1, Q9UJA2); Glycerol-3-phosphate acyltransferase

Genes in the diagram:
GPAM

Metabolites:
CDP-DG(i-12:0/i-14:0); Coenzyme A; Cytidine monophosphate; Cytidine triphosphate; Dihydroxyacetone phosphate; Glycerol 3-phosphate; Hydrogen Ion; NAD; NADH; PG(16:0/16:0); Phosphate; Pyrophosphate; Undecanoyl-CoA; Water

References:
PMID 16678169, PMID 21173190, PMID 22409430, PMID 16460752